Cardiolipin Biosynthesis CL(14:0/18:0/18:1(9Z)/20:3(11Z,14Z,17Z)) (SMP0200593)

Organism: Homo sapiens
Category: Metabolite Pathway / Metabolic

Reactions among these elements
1. Dihydroxyacetone phosphate + NADH => Glycerol 3-phosphate + NAD; catalysed by Glycerol-3-phosphate dehydrogenase [NAD(+)], cytoplasmic (GPD1)
2. CDP-DG(14:0/18:0) + Glycerol 3-phosphate => PGP(14:0/18:0) + Cytidine monophosphate; catalysed by CDP-diacylglycerol--glycerol-3-phosphate 3-phosphatidyltransferase, mitochondrial
3. Tetradecanoyl-CoA  + Glycerol 3-phosphate => Coenzyme A + LysoPA(14:0/0:0); catalysed by Glycerol-3-phosphate acyltransferase (GPAM), glycerol-3-phosphate acyltransferase
4. LysoPA(14:0/0:0) + Stearoyl-CoA => Coenzyme A + PA(14:0/18:0); catalysed by 1-Acyl-sn-glycerol-3-phosphate acyltransferase epsilon

Proteins
Glycerol-3-phosphate dehydrogenase [NAD(+)], cytoplasmic (GPD1, P21695); 1-Acyl-sn-glycerol-3-phosphate acyltransferase epsilon (AGPAT5, Q9NUQ2); Phosphatidate cytidylyltransferase 2 (CDS2, O95674); CDP-diacylglycerol--glycerol-3-phosphate 3-phosphatidyltransferase, mitochondrial (PGS1, Q32NB8); Phosphatidylglycerophosphatase and protein-tyrosine phosphatase 1 (PTPMT1, Q8WUK0); Cardiolipin synthase (CRLS1, Q9UJA2); Glycerol-3-phosphate acyltransferase

Genes in the diagram
GPAM

Metabolites
CDP-DG(14:0/18:0); Coenzyme A; Cytidine monophosphate; Cytidine triphosphate; Dihydroxyacetone phosphate; Glycerol 3-phosphate; Hydrogen Ion; LysoPA(14:0/0:0); NAD; NADH; PA(14:0/18:0); PG(16:0/16:0); PGP(14:0/18:0); Phosphate; Pyrophosphate; Stearoyl-CoA; Tetradecanoyl-CoA ; Water

Description
Cardiolipin (CL) is an important component of the inner mitochondrial membrane where it constitutes about 20% of the total lipid composition. It is essential for the optimal function of numerous enzymes that are involved in mitochondrial energy metabolism (Wikipedia). Cardiolipin biosynthesis occurs mainly in the mitochondria, but there also exists an alternative synthesis route for CDP-diacylglycerol that takes place in the endoplasmic reticulum. This second route may supplement this pathway. All membrane-localized enzymes are coloured dark green in the image. First, dihydroxyacetone phosphate (or glycerone phosphate) from glycolysis is used by the cytosolic enzyme glycerol-3-phosphate dehydrogenase [NAD(+)] to synthesize sn-glycerol 3-phosphate. Second, the mitochondrial outer membrane enzyme glycerol-3-phosphate acyltransferase esterifies an acyl-group to the sn-1 position of sn-glycerol 3-phosphate to form 1-acyl-sn-glycerol 3-phosphate (lysophosphatidic acid or LPA). Third, the enzyme 1-acyl-sn-glycerol-3-phosphate acyltransferase converts LPA into phosphatidic acid (PA or 1,2-diacyl-sn-glycerol 3-phosphate) by esterifying an acyl-group to the sn-2 position of the glycerol backbone. PA is then transferred to the inner mitochondrial membrane to continue cardiolipin synthesis. Fourth, magnesium-dependent phosphatidate cytidylyltransferase catalyzes the conversion of PA into CDP-diacylglycerol. Fifth, CDP-diacylglycerol--glycerol-3-phosphate 3-phosphatidyltransferase synthesizes phosphatidylglycerophosphate (PGP). Sixth, phosphatidylglycerophosphatase and protein-tyrosine phosphatase dephosphorylates PGP to form phosphatidylglycerol (PG). Last, cardiolipin synthase catalyzes the synthesis of cardiolipin by transferring a phosphatidyl group from a second CDP-diacylglycerol to PG. It requires a divalent metal cation cofactor.

References
PMID 16678169, PMID 21173190, PMID 22409430, PMID 16460752, PMID 24549054, PMID 7772607, PMID 14702039, PMID 17974005